One subsystem of m2GEM (ssbio/Alveolar-Macrophage), a genome-scale metabolic model of Homo sapiens: 26 reactions and 31 genes.

reaction | equation | compartment | EC | gene rule | PMID
MAR03986 | 2 chitin-component + H2O => chitobiose | extracellular | - | CHIT1 or CHIA | 17267599
chitobiose N-acetylglucosaminohydrolase | chitobiose + H2O => 2 N-acetylglucosamine | lysosome | 3.2.1.52 | HEXB or HEXD or HEXA | 10481922, 2423070, 6219664, 758959
UDP-D-glucuronate carboxy-lyase (UDP-D-xylose-forming) | H+ + UDP-glucuronate => CO2 + UDP-xylose | endoplasmic reticulum | 4.1.1.35 | UXS1 | 11877387
UDP-N-acetyl-D-glucosamine 4-epimerase | UDP-N-acetyl-D-galactosamine <=> UDP-N-acetylglucosamine | cytosol | 5.1.3.7 | GALE | 11841944, 2820646, 656081
UDP-N-acetyl-D-glucosamine 2-epimerase | H2O + UDP-N-acetylglucosamine => H+ + N-acetyl-D-mannosamine + UDP | cytosol | 5.1.3.14 | GNE | 10431835, 15748884, 3740419, 4337336, 5063602, 5417402, 9305887, 9305888
N-acetyl-D-glucosamine 2-epimerase | N-acetyl-D-mannosamine <=> N-acetylglucosamine | cytosol | 5.1.3.8 | RENBP | 10502668, 11098137, 3977862, 3995085, 6303311, 9990133
ATP:N-acetyl-D-glucosamine 6-phosphotransferase | ATP + N-acetylglucosamine => ADP + H+ + N-acetylglucosamine-6-phosphate | cytosol | 2.7.1.59 | NAGK | 10824116, 9523722
N-Acetyl-D-glucosamine-6-phosphate amidohydrolase | H2O + N-acetylglucosamine-6-phosphate => acetate + glucosamine-6-phosphate | cytosol | 3.5.1.25 | AMDHD2 or CEMP1 | -
D-glucosamine-6-phosphate aminohydrolase (ketol isomerizing) | glucosamine-6-phosphate + H2O => fructose-6-phosphate + H+ + NH3 | cytosol | 3.5.99.6 | GNPDA1 or GNPDA2 | 10481053, 12965206, 14484386, 7577655
L-glutamine:D-fructose-6-phosphate isomerase (deaminating) | fructose-6-phosphate + glutamine => glucosamine-6-phosphate + glutamate | cytosol | 2.6.1.16 | GFPT2 or GFPT1 | 10806197, 1247594
acetyl-CoA:D-glucosamine-6-phosphate N-acetyltransferase | acetyl-CoA + glucosamine-6-phosphate => CoA + H+ + N-acetylglucosamine-6-phosphate | cytosol | 2.3.1.4 | GNPNAT1 | 10777580, 13428743, 2390284
MAR04631 | N-acetylglucosamine-6-phosphate => N-acetylglucosamine-1-phosphate | cytosol | 5.4.2.3 | PGM3 | 11004509, 1149741
MAR04158 | H+ + N-acetylglucosamine-1-phosphate + UTP => PPi + UDP-N-acetylglucosamine | cytosol | 2.7.7.23 | UAP1 or UAP1L1 | 6303311
ATP:N-acyl-D-mannosamine 6-phosphotransferase | ATP + N-acetyl-D-mannosamine => ADP + H+ + N-acetylmannosamine-6-phosphate | cytosol | 2.7.1.60 | GNE | 10431835, 6303311
phosphoenolpyruvate:N-acetyl-D-mannosamine-6-phosphate C-(1-carboxyvinyl)transferase (phosphate-hydrolysing, 2-carboxy-2-oxoethyl-forming) | H2O + N-acetylmannosamine-6-phosphate + PEP => N-acetylneuraminate-9-phosphate + Pi | cytosol | 2.5.1.56, 2.5.1.57 | NANS | 10749855, 11886839, 3977862, 6093772
N-Acetylneuraminate 9-phosphate phosphohydrolase | H2O + N-acetylneuraminate-9-phosphate => N-acetylneuraminate + Pi | cytosol | 3.1.3.29 | NANP | 16237198, 6093772, 6651781
N-acetylneuraminate,ferrocytochrome-b5:oxygen oxidoreductase (N-acetyl-hydroxylating) | H+ + N-acetylneuraminate + NADH + O2 => H2O + NAD+ + neungc | cytosol | 1.14.18.2 | - | 11522391, 12192086
CTP:N-glycoloylneuraminate cytidylyltransferase | CTP + neungc => CMP-neuNGc + PPi | cytosol | 2.7.7.43 | CMAS | 1577759, 422125, 4288894, 4803836, 9689047
N-Acetylneuraminate pyruvate-lyase (N-acetyl-D-mannosamine-forming) | N-acetyl-D-mannosamine + pyruvate <=> N-acetylneuraminate | cytosol | - | NPL | -
CTP:N-acetylneuraminate cytidylyltransferase | CTP + N-acetylneuraminate => CMP-N-acetylneuraminate + PPi | cytosol | 2.7.7.43 | CMAS | -
ATP:D-glucosamine 6-phosphotransferase | ATP + glucosamine => ADP + glucosamine-6-phosphate + H+ | cytosol | 2.7.1.1 | GCK or HKDC1 or HK1 or HK2 or HK3 | 16906315, 7061426, 7150652, 8717435
UDP-N-acetyl-D-glucosamine 2-epimerase | H2O + UDP-N-acetylglucosamine => H+ + N-acetyl-D-mannosamine + UDP | endoplasmic reticulum | 5.1.3.14 | GNE | 10431835, 15748884, 3740419, 4337336, 5063602, 5417402, 9305887, 9305888
CTP:N-acetylneuraminate cytidylyltransferase | CTP + N-acetylneuraminate => CMP-N-acetylneuraminate + PPi | nucleus | 2.7.7.43 | CMAS | 6084482, 9689047
MAR08371 | H2O + mannose-6-phosphate + PEP => 3-deoxy-D-glycero-D-galacto-2-nonulosonic acid-9-phosphate + Pi | cytosol | - | NANS | -
chitobiose N-acetylglucosaminohydrolase | chitin-component + H2O => N-acetylglucosamine | cytosol | 3.2.1.14 | MANSC1 or CHI3L1 or CHIT1 or CHIA | -
chitobiose N-acetylglucosaminohydrolase | chitin-component + H2O => N-acetylglucosamine | extracellular | 3.2.1.14 | CHIA | -

Subsystem: Amino sugar and nucleotide sugar metabolism